One subsystem of 33035.0 (lanl/friendlyNets), a genome-scale metabolic model of Blautia producta: 16 reactions and 16 genes.
The model file names no subsystems; reactions are grouped by the subsystem or pathway that their identifiers have in BiGG, VMH, KEGG or MetaCyc, so a group may be only a fragment of its pathway.

- H2O + NAD -> AMP + 2 H+ + Nicotinamide ribonucleotide in the cytosol. NAD+ phosphohydrolase (EC 3.6.1.22, 3.6.1.9), encoded by WP_130181437.1.
- Nicotinamide ribonucleotide + H2O -> N-Ribosylnicotinamide + Phosphate in the cytosol. Nicotinamide ribonucleotide phosphohydrolase (EC 3.1.3.5), encoded by WP_130179992.1 or WP_130181906.1.
- Phosphate + N-Ribosylnicotinamide <-> H+ + Nicotinamide + Ribose 1-phosphate in the cytosol. N-Ribosylnicotinamide:orthophosphate ribosyltransferase (EC 2.4.2.1), encoded by WP_130180003.1 or WP_130182736.1.
- Nicotinamide + H2O -> Niacin + NH3 in the cytosol. Nicotinamide amidohydrolase (EC 3.5.1.19, 3.5.1.4), encoded by WP_130179518.1.
- H2O + ATP + PRPP + Niacin -> ADP + Phosphate + PPi + H+ + Nicotinate ribonucleotide in the cytosol. nicotinic acid mononucleotide pyrophosphorylase (EC 2.4.2.11, 6.3.4.21), encoded by WP_033144060.1.
- Nicotinate ribonucleotide + H2O -> Nicotinate D-ribonucleoside + Phosphate in the cytosol. Nicotinate D-ribonucleotide phosphohydrolase (EC 3.1.3.5), encoded by WP_130179992.1 or WP_130181906.1 or WP_018595027.1.
- Phosphate + Nicotinate D-ribonucleoside <-> H+ + Niacin + Ribose 1-phosphate in the cytosol. Nicotinate D-ribonucleoside:orthophosphate ribosyltransferase (EC 2.4.2.1), encoded by WP_130180003.1 or WP_130182736.1.
- PPi + Nicotinate ribonucleotide <-> PRPP + Niacin in the cytosol. Nicotinate D-ribonucleotide:diphosphate phosphoribosyltransferase (EC 2.4.2.11), encoded by WP_033144060.1.
- H+ + PRPP + Quinolinate -> CO2 + PPi + Nicotinate ribonucleotide in the cytosol. Nicotinate-nucleotide:pyrophosphate phosphoribosyltransferase (carboxylating) (EC 2.4.2.19), encoded by WP_130182737.1.
- H2O + Nicotinamide ribonucleotide <-> NH3 + Nicotinate ribonucleotide in the cytosol. Nicotinamide-D-ribonucleotide amidohydrolase (EC 3.5.1.42), encoded by WP_130181688.1.
- ATP + Nicotinate ribonucleotide <-> Deamido-NAD + PPi in the cytosol. ATP:nicotinamide-nucleotide adenylyltransferase (EC 2.7.7.1, 2.7.7.18), encoded by WP_018598165.1.
- ATP + NH3 + Deamido-NAD -> NAD + PPi + AMP + 2 H+ in the cytosol. deamido-NAD+:ammonia ligase (AMP-forming) (EC 6.3.1.5, 6.3.5.1), encoded by WP_130180537.1.
- ATP + Nicotinamide ribonucleotide -> NAD + PPi in the cytosol. ATP:nicotinamide-nucleotide adenylyltransferase (EC 2.7.7.1, 2.7.7.18), encoded by WP_018598165.1.
- ATP + NAD -> NADP + ADP + H+ in the cytosol. ATP:NAD+ 2'-phosphotransferase (EC 2.7.1.23), encoded by WP_018596508.1.
- O2 + L-Aspartate -> H2O2 + H+ + Iminoaspartate in the cytosol. L-aspartate:oxygen oxidoreductase (EC 1.4.3.16), encoded by WP_018595645.1 or WP_130180430.1.
- Glycerone-phosphate + Iminoaspartate -> Quinolinate + 2 H2O + Phosphate in the cytosol. glycerone phosphate:iminosuccinate alkyltransferase (cyclizing) (EC 2.5.1.72), encoded by WP_130182738.1.

Genes: WP_130182738.1, WP_130179992.1, WP_130181906.1, WP_018595027.1, WP_130181688.1, WP_130182737.1, WP_130179518.1, WP_018598165.1, WP_130180003.1, WP_130182736.1, WP_033144060.1, WP_130181437.1, WP_018596508.1, WP_018595645.1, WP_130180430.1, WP_130180537.1

Subsystem: Nicotinate and nicotinamide metabolism